iCN718 strain model 470.2917: Vitamin B6 metabolism
Organism: Acinetobacter baumannii strain 470.2917
11 reactions and 7 genes.

1. Erythrose 4-phosphate dehydrogenase (E4PD), EC 1.2.1.72
   D-Erythrose 4-phosphate + H2O + NAD+ <=> 4-Phospho-D-erythronate + 2 H+ + NADH  (cytosol)
   Genes: ABAYE2594

2. Erythronate 4-phosphate (4per) dehydrogenase (PERD), EC 1.1.1.290
   4-Phospho-D-erythronate + NAD+ <=> H+ + NADH + 2-Oxo-3-hydroxy-4-phosphobutanoate  (cytosol)
   Genes: ABAYE0853

3. O-Phospho-4-hydroxy-L-threonine:2-oxoglutarate aminotransferase (OHPBAT), EC 2.6.1.52
   L-Glutamate + 2-Oxo-3-hydroxy-4-phosphobutanoate <=> 2-Oxoglutarate + O-Phospho-4-hydroxy-L-threonine  (cytosol)
   Genes: ABAYE0877

4. 4-Hydroxy-L-threonine synthase (4HTHRS), EC 4.2.3, 4.2.3.1
   H2O + O-Phospho-4-hydroxy-L-threonine => 4-Hydroxy-L-threonine + Phosphate  (cytosol)
   Genes: ABAYE3531

5. HT44D
   H+ + NAD+ + O-Phospho-4-hydroxy-L-threonine => 3-Amino-2-oxopropyl phosphate + CO2 + NADH  (cytosol)
   Genes: ABAYE0489

6. P5PSDP
   3-Amino-2-oxopropyl phosphate + 1-deoxy-D-xylulose 5-phosphate + NAD+ => CO2 + 2 H2O + H+ + NADH + Pyridoxine 5'-phosphate + Phosphate  (cytosol)
   Genes: ABAYE0945

7. Pyridoxine 5'-phosphate oxidase (PDX5POi), EC 1.4.3.5
   O2 + Pyridoxine 5'-phosphate => Hydrogen peroxide + Pyridoxal 5'-phosphate  (cytosol)
   Genes: ABAYE0168

8. Pyridoxal 5-phosphate phosphatase (PYDXPP), EC 3.1.3.74
   H2O + Pyridoxal 5'-phosphate => Phosphate + Pyridoxal  (cytosol)

9. Pyridoxine oxidase (PYDXNO), EC 1.1.3.12, 1.4.3.5
   O2 + Pyridoxine <=> Hydrogen peroxide + Pyridoxal  (cytosol)
   Genes: ABAYE0168

10. Pyridoxal oxidase (PYDXO), EC 1.4.3.5
   2 H2O + Ammonium + 0.5 O2 + Pyridoxal <=> 2 Hydrogen peroxide + Pyridoxamine  (cytosol)
   Genes: ABAYE0168

11. Pyridoxamine 5'-phosphate oxidase (PYAM5PO), EC 1.4.3.5
   H2O + O2 + Pyridoxamine 5'-phosphate => Hydrogen peroxide + Ammonium + Pyridoxal 5'-phosphate  (cytosol)
   Genes: ABAYE0168

Genes: ABAYE2594, ABAYE0853, ABAYE0877, ABAYE3531, ABAYE0168, ABAYE0489, ABAYE0945